A KEGG organism pathway
Organism: Rhodococcus sp. JS3073 (Prokaryotes > Bacteria > Actinomycetota > Rhodococcus)
Genes are placed on KEGG's reference pathway by orthology. The organism may not use every step.
Only part of this genome's gene assignments is listed here.

Reaction sequence 1 (genes listed for only part of it)
1) Glycine + NAD+ => ADP-5-ethyl-4-methylthiazole-2-carboxylate. Reaction R12026.
2) ADP-5-ethyl-4-methylthiazole-2-carboxylate => 2-(2-Carboxy-4-methylthiazol-5-yl)ethyl phosphate. Reaction R10711.
3) New starting compound: Aminoimidazole ribotide => 4-Amino-2-methyl-5-(phosphooxymethyl)pyrimidine. Aminoimidazole ribotide + S-Adenosyl-L-methionine <=> 4-Amino-2-methyl-5-(phosphooxymethyl)pyrimidine + 5'-Deoxyadenosine + L-Methionine + Formate + CO (R03472, EC 4.1.99.17). Catalysed by phosphomethylpyrimidine synthase: thiC (OYT95_27770).
4) 4-Amino-2-methyl-5-(phosphooxymethyl)pyrimidine => 4-Amino-5-hydroxymethyl-2-methylpyrimidine diphosphate. ATP + 4-Amino-2-methyl-5-(phosphooxymethyl)pyrimidine <=> ADP + 4-Amino-5-hydroxymethyl-2-methylpyrimidine diphosphate (R04509, EC 2.7.4.7). Catalysed by hydroxymethylpyrimidine/phosphomethylpyrimidine kinase: thiD (OYT95_27765).
5) 4-Amino-5-hydroxymethyl-2-methylpyrimidine diphosphate + 2-(2-Carboxy-4-methylthiazol-5-yl)ethyl phosphate => Thiamin monophosphate. 4-Amino-5-hydroxymethyl-2-methylpyrimidine diphosphate + 2-(2-Carboxy-4-methylthiazol-5-yl)ethyl phosphate <=> Thiamin monophosphate + Diphosphate + CO2 (R10712, EC 2.5.1.3). Catalysed by thiamine-phosphate pyrophosphorylase: thiE (OYT95_27725).
6) Thiamin monophosphate => Thiamin diphosphate. Reaction R00617.

Reaction sequence 2 (genes listed for only part of it)
1) 5-(2-Hydroxyethyl)-4-methylthiazole => 4-Methyl-5-(2-phosphooxyethyl)thiazole. Reaction R04448.
2) New starting compound: 4-Amino-5-hydroxymethyl-2-methylpyrimidine => 4-Amino-2-methyl-5-(phosphooxymethyl)pyrimidine. ATP + 4-Amino-5-hydroxymethyl-2-methylpyrimidine <=> ADP + 4-Amino-2-methyl-5-(phosphooxymethyl)pyrimidine (R03471, EC 2.7.1.49). Catalysed by hydroxymethylpyrimidine/phosphomethylpyrimidine kinase: thiD.
3) 4-Amino-2-methyl-5-(phosphooxymethyl)pyrimidine => 4-Amino-5-hydroxymethyl-2-methylpyrimidine diphosphate. Reaction R04509 (thiD), as in step 4 of reaction sequence 1.
4) 4-Amino-5-hydroxymethyl-2-methylpyrimidine diphosphate + 4-Methyl-5-(2-phosphooxyethyl)thiazole => Thiamin monophosphate. 4-Amino-5-hydroxymethyl-2-methylpyrimidine diphosphate + 4-Methyl-5-(2-phosphooxyethyl)thiazole <=> Diphosphate + Thiamin monophosphate (R03223, EC 2.5.1.3). Catalysed by thiamine-phosphate pyrophosphorylase: thiE.

Further reactions
* Glycine => Iminoglycine. Glycine + Oxygen <=> Iminoglycine + Hydrogen peroxide (R07463, EC 1.4.3.19). Catalysed by glycine oxidase: thiO (OYT95_27730).
* Thiamin monophosphate => Thiamine. Thiamin monophosphate + H2O <=> Thiamine + Orthophosphate (R02135, EC 3.1.3.100). Catalysed by ribosome biogenesis GTPase / thiamine phosphate phosphatase: rsgA (OYT95_04820), rsgA (OYT95_16555).
* Thiamin diphosphate => Thiamin monophosphate. Thiamin diphosphate + H2O <=> Thiamin monophosphate + Orthophosphate (R00615, EC 3.6.1.-). Catalysed by ribosome biogenesis GTPase / thiamine phosphate phosphatase: rsgA.
* D-Glyceraldehyde 3-phosphate + Pyruvate => 1-Deoxy-D-xylulose 5-phosphate. Pyruvate + D-Glyceraldehyde 3-phosphate <=> 1-Deoxy-D-xylulose 5-phosphate + CO2 (R05636, EC 2.2.1.7). Catalysed by 1-deoxy-D-xylulose-5-phosphate synthase: dxs (OYT95_02595).

The pathway described above: Thiamine metabolism - Rhodococcus sp. JS3073
KEGG pathway rhjs00730
Class: Metabolism > Metabolism of cofactors and vitamins
